Cardiolipin Biosynthesis CL(14:0/16:0/24:0/i-24:0) (SMP0199979, PW201672)

Organism: Homo sapiens
Category: Metabolite Pathway / Metabolic

Summary:
Cardiolipin (CL) is an important component of the inner mitochondrial membrane where it constitutes about 20% of the total lipid composition. It is essential for the optimal function of numerous enzymes that are involved in mitochondrial energy metabolism (Wikipedia). Cardiolipin biosynthesis occurs mainly in the mitochondria, but there also exists an alternative synthesis route for CDP-diacylglycerol that takes place in the endoplasmic reticulum. This second route may supplement this pathway. All membrane-localized enzymes are coloured dark green in the image. First, dihydroxyacetone phosphate (or glycerone phosphate) from glycolysis is used by the cytosolic enzyme glycerol-3-phosphate dehydrogenase [NAD(+)] to synthesize sn-glycerol 3-phosphate. Second, the mitochondrial outer membrane enzyme glycerol-3-phosphate acyltransferase esterifies an acyl-group to the sn-1 position of sn-glycerol 3-phosphate to form 1-acyl-sn-glycerol 3-phosphate (lysophosphatidic acid or LPA). Third, the enzyme 1-acyl-sn-glycerol-3-phosphate acyltransferase converts LPA into phosphatidic acid (PA or 1,2-diacyl-sn-glycerol 3-phosphate) by esterifying an acyl-group to the sn-2 position of the glycerol backbone. PA is then transferred to the inner mitochondrial membrane to continue cardiolipin synthesis. Fourth, magnesium-dependent phosphatidate cytidylyltransferase catalyzes the conversion of PA into CDP-diacylglycerol. Fifth, CDP-diacylglycerol--glycerol-3-phosphate 3-phosphatidyltransferase synthesizes phosphatidylglycerophosphate (PGP). Sixth, phosphatidylglycerophosphatase and protein-tyrosine phosphatase dephosphorylates PGP to form phosphatidylglycerol (PG). Last, cardiolipin synthase catalyzes the synthesis of cardiolipin by transferring a phosphatidyl group from a second CDP-diacylglycerol to PG. It requires a divalent metal cation cofactor.

References:
PMID 16678169, PMID 21173190, PMID 22409430, PMID 18238778, PMID 16460752, PMID 24549054, PMID 7772607, PMID 14702039, PMID 17974005